SRR9206076.asm1 (Gibbons-Lab/2021_microbiome_course_data): Transport, solvent extrusion
Organism: an organism or community that the file does not name
14 reactions and 8 genes.
The model file names no subsystems; reactions are grouped by the subsystem or pathway that their identifiers have in BiGG, VMH, KEGG or MetaCyc, so a group may be only a fragment of its pathway.

- Ampicillin [cytosol] + H+ [periplasm] → Ampicillin [extracellular space] + H+ [cytosol]. Ampicilin  transport out via proton antiport TtgABC system  cytoplasmexternal, encoded by k141_166_8 or (k141_188_23 and k141_188_24 and k141_418_76).
- Ampicillin [periplasm] + H+ [periplasm] → Ampicillin [extracellular space] + H+ [cytosol]. Ampicilin  transport out via proton antiport TtgABC system  periplasmexternal, encoded by k141_166_8 or (k141_188_23 and k141_188_24 and k141_418_76).
- Chloramphenicol [cytosol] + H+ [periplasm] → Chloramphenicol [extracellular space] + H+ [cytosol]. Chloramphenicol extrusion, encoded by k141_166_8 or (k141_188_23 and k141_188_24 and k141_418_76).
- Formaldehyde [cytosol] + H+ [periplasm] → Formaldehyde [extracellular space] + H+ [cytosol]. Formaldehyde extrusion pump, encoded by k141_114_130 and k141_114_131 and k141_114_132.
- Formaldehyde [cytosol] + H+ [periplasm] → Formaldehyde [periplasm] + H+ [cytosol]. Formaldehyde extrusion  pp, encoded by k141_322_28.
- H+ [periplasm] + Indole [cytosol] → H+ [cytosol] + Indole [extracellular space]. Indole transport out via proton antiport  cytosolexternal, encoded by k141_166_8 or (k141_188_23 and k141_188_24 and k141_418_76).
- H+ [periplasm] + Indole [periplasm] → H+ [cytosol] + Indole [extracellular space]. Indole transport out via proton antiport  periplasmexternal, encoded by k141_166_8 or (k141_188_23 and k141_188_24 and k141_418_76).
- H+ [periplasm] + M-Xylene [cytosol] → H+ [cytosol] + M-Xylene [extracellular space]. M xylene  transport out via proton antiport  cytosolexternal, encoded by k141_166_8 or (k141_188_23 and k141_188_24 and k141_418_76).
- H+ [periplasm] + M-Xylene [periplasm] → H+ [cytosol] + M-Xylene [extracellular space]. M xylene transport out via proton antiport  periplasmexternal, encoded by k141_166_8 or (k141_188_23 and k141_188_24 and k141_418_76).
- H+ [periplasm] + P-methyltoluene [cytosol] → H+ [cytosol] + P-methyltoluene [extracellular space]. P xylene  transport out via proton antiport  cytosolexternal, encoded by k141_166_8 or (k141_188_23 and k141_188_24 and k141_418_76).
- H+ [periplasm] + P-methyltoluene [periplasm] → H+ [cytosol] + P-methyltoluene [extracellular space]. P xylene transport out via proton antiport  periplasmexternal, encoded by k141_166_8 or (k141_188_23 and k141_188_24 and k141_418_76).
- H+ [periplasm] + Toluene [cytosol] → H+ [cytosol] + Toluene [extracellular space]. Toluene  transport out via proton antiport  cytosolexternal, encoded by k141_166_8 or (k141_188_23 and k141_188_24 and k141_418_76).
- H+ [periplasm] + Toluene [periplasm] → H+ [cytosol] + Toluene [extracellular space]. Toluene transport out via proton antiport  periplasmexternal, encoded by k141_166_8 or (k141_188_23 and k141_188_24 and k141_418_76).
- H+ [periplasm] + Tetracycline [cytosol] → H+ [cytosol] + Tetracycline [extracellular space]. Tetracycline transport via TtgABC  system, encoded by k141_166_8 or (k141_188_23 and k141_188_24 and k141_418_76).